bin21.mdl (vicru93/Community-scale-metabolic-modelling-in-AD): Murein Recycling
Organism: an organism or community that the file does not name
6 reactions and 10 genes.
The model file names no subsystems; reactions are grouped by the subsystem or pathway that their identifiers have in BiGG, VMH, KEGG or MetaCyc, so a group may be only a fragment of its pathway.

1. UDP-N-acetylmuramoyl-L-alanyl-D-gamma-glutamyl-meso-2,6-diaminopimelate-D-alanine L,D-carboxypeptidase
   H2O + UDP-N-acetylmuramoyl-L-alanyl-D-gamma-glutamyl-meso-2,6-diaminopimelate-D-alanine <=> D-Alanine + UDP-N-acetylmuramoyl-L-alanyl-D-gamma-glutamyl-meso-2-6-diaminopimelate  (cytosol)
   Genes: bin21.fa_assembly.RAST.CDS.1137_mRNA and bin21.fa_assembly.RAST.CDS.1137

2. N-Acetyl-D-glucosamine(anhydrous)N-Acetylmuramyl-tripeptide amidase
   H2O + N-Acetyl-D-glucosamine(anhydrous)N-Acetylmuramyl-tripeptide <=> L-alanine-D-glutamate-meso-2,6-diaminoheptanedioate + N-Acetyl-D-glucosamine(anhydrous)N-Acetylmuramic acid  (cytosol)
   Genes: bin21.fa_assembly.RAST.CDS.1265_mRNA and bin21.fa_assembly.RAST.CDS.1265 and bin21.fa_assembly.RAST.CDS.965_mRNA and bin21.fa_assembly.RAST.CDS.41_mRNA and bin21.fa_assembly.RAST.CDS.965 and bin21.fa_assembly.RAST.CDS.41

3. anhydrous-N-Acetylmuramyl-tripeptide amidase
   H2O + 1,6-anhydrous-N-Acetylmuramyl-tripeptide <=> L-alanine-D-glutamate-meso-2,6-diaminoheptanedioate + 1,6-anhydrous-N-Acetylmuramate  (cytosol)
   Genes: bin21.fa_assembly.RAST.CDS.1265_mRNA and bin21.fa_assembly.RAST.CDS.1265 and bin21.fa_assembly.RAST.CDS.965_mRNA and bin21.fa_assembly.RAST.CDS.41_mRNA and bin21.fa_assembly.RAST.CDS.965 and bin21.fa_assembly.RAST.CDS.41

4. 1,6-anhydrous-N-Acetylmuramate kinase
   H2O + ATP + 1,6-anhydrous-N-Acetylmuramate => ADP + MurNAc 6-phosphate  (cytosol)
   Genes: (bin21.fa_assembly.RAST.CDS.1572 and bin21.fa_assembly.RAST.CDS.1572_mRNA) or bin21.fa_assembly.RAST.CDS.1572

5. anhydrous-N-Acetylmuramyl-tetrapeptide amidase
   H2O + 1,6-anhydrous-N-Acetylmuramyl-tetrapeptide <=> L-alanine-D-glutamate-meso-2,6-diaminoheptanedioate-D-alanine + 1,6-anhydrous-N-Acetylmuramate  (cytosol)
   Genes: bin21.fa_assembly.RAST.CDS.1265_mRNA and bin21.fa_assembly.RAST.CDS.1265 and bin21.fa_assembly.RAST.CDS.965_mRNA and bin21.fa_assembly.RAST.CDS.41_mRNA and bin21.fa_assembly.RAST.CDS.965 and bin21.fa_assembly.RAST.CDS.41

6. N-Acetyl-D-glucosamine(anhydrous)N-Acetylmuramyl-tetrapeptide amidase
   H2O + N-Acetyl-D-glucosamine(anhydrous)N-Acetylmuramyl-tetrapeptide <=> L-alanine-D-glutamate-meso-2,6-diaminoheptanedioate-D-alanine + N-Acetyl-D-glucosamine(anhydrous)N-Acetylmuramic acid  (cytosol)
   Genes: bin21.fa_assembly.RAST.CDS.1265_mRNA and bin21.fa_assembly.RAST.CDS.1265 and bin21.fa_assembly.RAST.CDS.965_mRNA and bin21.fa_assembly.RAST.CDS.41_mRNA and bin21.fa_assembly.RAST.CDS.965 and bin21.fa_assembly.RAST.CDS.41

Genes: bin21.fa_assembly.RAST.CDS.1572, bin21.fa_assembly.RAST.CDS.1572_mRNA, bin21.fa_assembly.RAST.CDS.1137_mRNA, bin21.fa_assembly.RAST.CDS.1137, bin21.fa_assembly.RAST.CDS.1265_mRNA, bin21.fa_assembly.RAST.CDS.1265, bin21.fa_assembly.RAST.CDS.965_mRNA, bin21.fa_assembly.RAST.CDS.41_mRNA, bin21.fa_assembly.RAST.CDS.965, bin21.fa_assembly.RAST.CDS.41